One subsystem of output_orthofinder_from_LF82 (PaulineGHG/aucomana), a genome-scale metabolic model of an organism or community that the file does not name: 4 reactions and 2 genes.

1. uroporphyrinogen-III C-methyltransferase
   S-adenosyl-L-methionine + uroporphyrinogen-III → H+ + S-adenosyl-L-homocysteine + precorrin-1  (cytosol)
   Genes: (ECIAI1_3507) or (ECIAI1_3989)

2. uroporphyrinogen-III C-methyltransferase
   S-adenosyl-L-methionine + precorrin-1 → S-adenosyl-L-homocysteine + precorrin-2  (cytosol)
   Genes: ECIAI1_3989

3. Siroheme synthase
   NAD+ + precorrin-2 → 2 H+ + sirohydrochlorin + NADH  (cytosol)
   Genes: ECIAI1_3507

4. Siroheme synthase
   sirohydrochlorin + Fe2+ → 2 H+ + siroheme  (cytosol)
   Genes: ECIAI1_3507

Genes: ECIAI1_3507, ECIAI1_3989

Subsystem: siroheme biosynthesis